Organism: Mus musculus
Category: Metabolic

Description:
A triglyceride (TG, triacylglycerol, TAG, or triacylglyceride) is an ester derived from glycerol and three fatty acids. Triglycerides are the main constituents of body fat in humans and other animals, as well as vegetable fat. They are also present in the blood to enable the bidirectional transference of adipose fat and blood glucose from the liver, and are a major component of human skin oils (Wikipedia). De novo biosynthesis of triglycerides is also known as the phosphatidic acid pathway, and it is mainly associated with the liver and adipose tissue. All membrane-localized enzymes are coloured dark green in the image. First, dihydroxyacetone phosphate (or glycerone phosphate) from glycolysis is used by the cytosolic enzyme glycerol-3-phosphate dehydrogenase [NAD(+)] to synthesize sn-glycerol 3-phosphate. Second, the mitochondrial outer membrane enzyme glycerol-3-phosphate acyltransferase esterifies an acyl-group to the sn-1 position of sn-glycerol 3-phosphate to form 1-acyl-sn-glycerol 3-phosphate (lysophosphatidic acid or LPA). The next three steps are localized to the endoplasmic reticulum membrane. The enzyme 1-acyl-sn-glycerol-3-phosphate acyltransferase converts LPA into phosphatidic acid (1,2-diacyl-sn-glycerol 3-phosphate) by esterifying an acyl-group to the sn-2 position of the glycerol backbone. Next, magnesium-dependent phosphatidate phosphatase catalyzes the conversion of phosphatidic acid into diacylglycerol. Last, the enzyme diacylglycerol O-acyltransferase synthesizes triacylglycerol from diacylglycerol and a fatty acyl-CoA.

Proteins:
Diacylglycerol O-acyltransferase 1 (Dgat1, Q9Z2A7); Glycerol-3-phosphate acyltransferase 1, mitochondrial (Gpam, Q61586); Phosphatidate phosphatase LPIN1 (Lpin1, Q91ZP3); 1-acyl-sn-glycerol-3-phosphate acyltransferase beta (Agpat2, Q8K3K7); Glycerol-3-phosphate dehydrogenase [NAD(+)], cytoplasmic (Gpd1, P13707)

Metabolites:
Arachidonyl-CoA; Coenzyme A; DG(18:3(9Z,12Z,15Z)/20:2(11Z,14Z)/0:0); Dihydroxyacetone phosphate; Eicosadienoyl-CoA; Glycerol 3-phosphate; Hydrogen Ion; LPA(18:3(9Z,12Z,15Z)/0:0); NAD; NADH; PA(18:3(9Z,12Z,15Z)/20:2(11Z,14Z)); Phosphate; TG(18:3(9Z,12Z,15Z)/20:2(11Z,14Z)/20:4(5Z,8Z,11Z,14Z)); Water; alpha-Linolenoyl-CoA

Reactions:
1. NADH + Dihydroxyacetone phosphate + Hydrogen Ion => NAD + Glycerol 3-phosphate; catalysed by Glycerol-3-phosphate dehydrogenase [NAD(+)], cytoplasmic (Gpd1)
2. alpha-Linolenoyl-CoA + Glycerol 3-phosphate => Coenzyme A + LPA(18:3(9Z,12Z,15Z)/0:0); catalysed by Glycerol-3-phosphate acyltransferase 1, mitochondrial (Gpam)
3. Transport: LPA(18:3(9Z,12Z,15Z)/0:0) [Mitochondrial Outer Membrane] => LPA(18:3(9Z,12Z,15Z)/0:0) [Endoplasmic Reticulum Membrane]
4. LPA(18:3(9Z,12Z,15Z)/0:0) + Eicosadienoyl-CoA => Coenzyme A + PA(18:3(9Z,12Z,15Z)/20:2(11Z,14Z)); catalysed by 1-acyl-sn-glycerol-3-phosphate acyltransferase beta (Agpat2)
5. Water + PA(18:3(9Z,12Z,15Z)/20:2(11Z,14Z)) => DG(18:3(9Z,12Z,15Z)/20:2(11Z,14Z)/0:0) + Phosphate; catalysed by Phosphatidate phosphatase LPIN1 (Lpin1)
6. Arachidonyl-CoA + DG(18:3(9Z,12Z,15Z)/20:2(11Z,14Z)/0:0) => Coenzyme A + TG(18:3(9Z,12Z,15Z)/20:2(11Z,14Z)/20:4(5Z,8Z,11Z,14Z)); catalysed by Diacylglycerol O-acyltransferase 1 (Dgat1)

Linked pathways:
Glycolysis via Dihydroxyacetone phosphate

Pathway: De Novo Triacylglycerol Biosynthesis TG(18:3(9Z,12Z,15Z)/20:2(11Z,14Z)/20:4(5Z,8Z,11Z,14Z)) (SMP0067146, PW068156)